iCN718 strain model 470.3355: Butanoate metabolism
Organism: Acinetobacter baumannii strain 470.3355
15 reactions and 42 genes.

reaction | equation | compartment | EC | gene rule | PMID
Butanol synthase | Butanal C4H8O + H+ + Nicotinamide adenine dinucleotide - reduced ⇌ 1-Butanol + Nicotinamide adenine dinucleotide | cytosol | 1.1.1, 1.1.1.- | ABAYE0043 or ABAYE0109 or ABAYE0479 or ABAYE1356 or ABAYE2589 or ABAYE2607 or ABAYE2613 or ABAYE2618 or ABAYE2845 or ABAYE3187 or ABAYE3378 | -
Aminobutyraldehyde dehydrogenase | 4-Aminobutanal + H2O + Nicotinamide adenine dinucleotide → 4-Aminobutanoate + 2 H+ + Nicotinamide adenine dinucleotide - reduced | cytosol | 1.2.1.-, 1.2.1.19, 1.2.1.3 | ABAYE1028 or ABAYE1460 or ABAYE2333 or ABAYE2837 | -
4-aminobutyrate transaminase | 4-Aminobutanoate + 2-Oxoglutarate ⇌ L-Glutamate + Succinic semialdehyde | cytosol | 2.6.1.19 | ABAYE0209 | -
Succinate-semialdehyde dehydrogenase (NAD) | H2O + Nicotinamide adenine dinucleotide + Succinic semialdehyde → 2 H+ + Nicotinamide adenine dinucleotide - reduced + Succinate | cytosol | 1.2.1.16, 1.2.1.24 | gabD [ABAYE0210] or gabD [ABAYE2329] or gabD [ABAYE2958] | -
3-oxoacid CoA-transferase (Succinyl-CoA: acetoacetate) | Acetoacetate + Succinyl-CoA ⇌ Acetoacetyl-CoA + Succinate | cytosol | 2.8.3.5 | ABAYE1913 and ABAYE1914 | -
3-hydroxyacyl-CoA dehydrogenase (acetoacetyl-CoA) | Acetoacetyl-CoA + H+ + Nicotinamide adenine dinucleotide - reduced ⇌ (S)-3-Hydroxybutanoyl-CoA + Nicotinamide adenine dinucleotide | cytosol | 1.1.1.35 | ABAYE1411 or ABAYE2460 or ABAYE3470 | -
3-Hydroxybutanoyl-CoA:NADP+ oxidoreductase | Acetoacetyl-CoA + H+ + Nicotinamide adenine dinucleotide phosphate - reduced ⇌ (S)-3-Hydroxybutanoyl-CoA + Nicotinamide adenine dinucleotide phosphate | cytosol | 1.1.1.157, 1.1.1.35 | ABAYE2306 or ABAYE2368 | -
3 hydroxyacyl CoA dehydratase  3 hydroxybutanoyl CoA | (S)-3-Hydroxybutanoyl-CoA ⇌ (R)-3-Hydroxybutyryl-CoA | cytosol | - | ABAYE0628 or ABAYE3470 | -
Succinate-semialdehyde dehydrogenase (NADP) | H2O + Nicotinamide adenine dinucleotide phosphate + Succinic semialdehyde → 2 H+ + Nicotinamide adenine dinucleotide phosphate - reduced + Succinate | cytosol | 1.2.1.16, 1.2.1.79 | gabD [ABAYE0210] or gabD [ABAYE2329] or gabD [ABAYE2958] | -
3-HYDROXYBUTYRATE-DEHYDROGENASE-RXN | (R)-3-Hydroxybutanoate + Nicotinamide adenine dinucleotide ⇌ Acetoacetate + H+ + Nicotinamide adenine dinucleotide - reduced | cytosol | 1.1.1.30 | ABAYE1909 | -
R R  butanediol dehydrogenase | R R 2 3 Butanediol C4H10O2 + Nicotinamide adenine dinucleotide ⇌ R Acetoin C4H8O2 + H+ + Nicotinamide adenine dinucleotide - reduced | cytosol | 1.1.1.4 | ABAYE1943 | -
Acetoin dehydrogenase | R Acetoin C4H8O2 + Nicotinamide adenine dinucleotide → Diacetyl C4H6O2 + H+ + Nicotinamide adenine dinucleotide - reduced | cytosol | 1.1.1.303 | ABAYE1944 | -
Acetoin dehydrogenase | R Acetoin C4H8O2 + Nicotinamide adenine dinucleotide phosphate → Diacetyl C4H6O2 + H+ + Nicotinamide adenine dinucleotide phosphate - reduced | cytosol | - | ABAYE1944 | -
Malate decarboxylating oxidoreductase (decarboxylating) | D-Malate + Nicotinamide adenine dinucleotide → CO2 + Nicotinamide adenine dinucleotide - reduced + Pyruvate | cytosol | 1.1.1.83 | ABAYE2964 | -
HMGL_2 | Hydroxymethylglutaryl CoA C27H39N7O20P3S → Acetoacetate + Acetyl-CoA + H+ | cytosol | - | ABAYE0482 or ABAYE0915 or ABAYE2065 or ABAYE2290 or ABAYE2304 or ABAYE2311 or ABAYE2369 or ABAYE2370 or ABAYE2628 or ABAYE2852 or ABAYE3186 or ABAYE3470 or ABAYE3763 or ABAYE3764 | -

Genes: ABAYE1411, ABAYE2460, ABAYE3470, ABAYE0043, ABAYE0109, ABAYE0479, ABAYE1356, ABAYE2589, ABAYE2607, ABAYE2613, ABAYE2618, ABAYE2845, ABAYE3187, ABAYE3378, gabD, ABAYE0209, ABAYE1028, ABAYE1460, ABAYE2333, ABAYE2837, ABAYE2306, ABAYE2368, ABAYE1909, ABAYE1943, ABAYE1944, ABAYE2964, ABAYE1913, ABAYE1914, ABAYE0628, ABAYE0482, ABAYE0915, ABAYE2065, ABAYE2290, ABAYE2304, ABAYE2311, ABAYE2369, ABAYE2370, ABAYE2628, ABAYE2852, ABAYE3186, ABAYE3763, ABAYE3764